One subsystem of Bacillus anthracis str. Ames (ModelSEED/ProjectNotebooks), a genome-scale metabolic model of Bacillus anthracis str. Ames: 15 reactions and 18 genes.
The model file names no subsystems; reactions are grouped by the subsystem or pathway that their identifiers have in BiGG, VMH, KEGG or MetaCyc, so a group may be only a fragment of its pathway.

1. 4,5-Dihydro-4-oxo-5-imidazolepropanoate hydro-lyase, EC 4.2.1.49
   4-Imidazolone-5-propanoate <-> Urocanate + H2O  (cytosol)
   Genes: peg_3402

2. 4-imidazolone-5-propanoate amidohydrolase, EC 3.5.2.7
   4-Imidazolone-5-propanoate + H2O -> N-Formimino-L-glutamate  (cytosol)
   Genes: peg_3401

3. 1-(5-Phospho-D-ribosyl)-ATP:pyrophosphate phosphoribosyl-transferase, EC 2.4.2.17
   PRPP + ATP -> Phosphoribosyl-ATP + PPi  (cytosol)
   Genes: peg_1310 and peg_1309

4. Phosphoribosyl-ATP pyrophosphohydrolase, EC 3.6.1.31
   Phosphoribosyl-ATP + H2O -> Phosphoribosyl-AMP + PPi  (cytosol)
   Genes: peg_5397 and peg_5396

5. 1-(5-phospho-D-ribosyl)-AMP 1,6-hydrolase, EC 3.5.4.19
   Phosphoribosyl-AMP + H2O <-> phosphoribosylformiminoaicar-phosphate  (cytosol)
   Genes: peg_5397 and peg_5396

6. N-(5'-Phospho-D-ribosylformimino)-5-amino-1-, EC 5.3.1.16
   phosphoribosylformiminoaicar-phosphate <-> phosphoribulosylformimino-AICAR-phosphate  (cytosol)
   Genes: peg_1314

7. Imidazole-glycerol-3-phosphate synthase, EC 2.4.2.-, 4.1.3.-, 4.3.2.10
   L-Glutamine + phosphoribulosylformimino-AICAR-phosphate -> D-erythro-imidazol-glycerol-phosphate + AICAR + H+ + L-Glutamate  (cytosol)
   Genes: peg_1315 and peg_1313

8. N-Formimino-L-glutamate formiminohydrolase, EC 3.5.3.8
   Formamide + L-Glutamate -> N-Formimino-L-glutamate + H2O  (cytosol)
   Genes: peg_3400

9. 5-Amino-2-oxopentanoate:2-oxoglutarate aminotransferase, EC 2.6.1.9
   2-Oxoglutarate + L-histidinol-phosphate <-> imidazole acetol-phosphate + L-Glutamate  (cytosol)
   Genes: peg_2718 or peg_1418

10. D-erythro-1-(Imidazol-4-yl)glycerol 3-phosphate hydro-lyase, EC 4.2.1.19
   D-erythro-imidazol-glycerol-phosphate -> H2O + imidazole acetol-phosphate  (cytosol)
   Genes: peg_1312

11. L-Histidinol-phosphate phosphohydrolase, EC 3.1.3.15
   H2O + L-histidinol-phosphate -> H+ + Phosphate + L-Histidinol  (cytosol)
   Genes: peg_1316

12. L-Histidinol:NAD+ oxidoreductase, EC 1.1.1.23
   NAD + L-Histidinol <-> H+ + L-Histidinal + NADH  (cytosol)
   Genes: peg_1311

13. L-Histidinal:NAD+ oxidoreductase, EC 1.1.1.23
   L-Histidinal + H2O + NAD <-> 2 H+ + L-Histidine + NADH  (cytosol)
   Genes: peg_1311

14. L-Histidine ammonia-lyase, EC 4.3.1.3
   L-Histidine -> NH3 + Urocanate  (cytosol)
   Genes: peg_3403

15. Imidazole acetaldehyde:NAD+ oxidoreductase, EC 1.2.1.3
   Imidazole acetaldehyde + H2O + NAD <-> 4-Imidazoleacetate + 2 H+ + NADH  (cytosol)
   Genes: peg_1192 or peg_3307

Genes: peg_3402, peg_1314, peg_3401, peg_3400, peg_1310, peg_1309, peg_2718, peg_1418, peg_1316, peg_1311, peg_1192, peg_3307, peg_3403, peg_5397, peg_5396, peg_1312, peg_1315, peg_1313

Subsystem: Histidine metabolism